One subsystem of AGORA2 Haemophilus influenzae PittII, a genome-scale metabolic model of Haemophilus influenzae PittII, version 2.01: 3 reactions and 2 genes.
Reactions are grouped by the subsystem they have in other AGORA2 strains.

reaction | equation | compartment | EC | gene rule | PMID
Acetyl-CoA:acetoacetyl-CoA transferase, reversible | Acetoacetyl-CoA + Acetate <=> Acetoacetate + Acetyl-CoA | cytoplasm | 2.8.3.8 | CGSHIII_RS07760 and unknown gene | -
(R)-3-Hydroxybutanoate:NAD+ oxidoreductase | (R)-3-hydroxybutyrate + Nicotinamide adenine dinucleotide <=> Acetoacetate + proton + Nicotinamide adenine dinucleotide - reduced | cytoplasm | 1.1.1.30 | CGSHIII_RS08915 | -
Acetyl-CoA:butyrate-CoA transferase, reversible | Acetate + Butanoyl-CoA <=> Acetyl-CoA + Butyrate | cytoplasm | 2.8.3.8 | CGSHIII_RS07760 and unknown gene | -

Genes: CGSHIII_RS07760, CGSHIII_RS08915

Subsystem: Butanoate metabolism